Ubiquinone and other terpenoid-quinone biosynthesis in Acidiphilium multivorum AIU301
Subsystem of KBase model GCF_000202835.1, a genome-scale metabolic model of Acidiphilium multivorum AIU301. It holds 13 reactions and 8 genes.
The model file names no subsystems; reactions are grouped by the subsystem or pathway that their identifiers have in BiGG, VMH, KEGG or MetaCyc, so a group may be only a fragment of its pathway.

- 2-Oxoglutarate + L-Tyrosine <-> L-Glutamate + p-hydroxyphenylpyruvate in the cytosol. L-Tyrosine:2-oxoglutarate aminotransferase (EC 2.6.1.1, 2.6.1.5, 2.6.1.57), encoded by (ACMV_RS05595 and ACMV_RS13985 and ACMV_RS06660) or ACMV_RS02625.
- S-Adenosyl-L-methionine + 2-Octaprenyl-6-hydroxyphenol <-> S-Adenosyl-homocysteine + H+ + 2-Octaprenyl-6-methoxyphenol in the cytosol. S-adenosyl-L-methionine:3-(all-trans-octaprenyl)benzene-1,2-diol 2-O-methyltransferase (EC 2.1.1.222), encoded by ACMV_RS15840 and ACMV_RS04360.
- S-Adenosyl-L-methionine + 2-Octaprenyl-3-methyl-5-hydroxy-6-methoxy-1,4-benzoquinone <-> S-Adenosyl-homocysteine + H+ + Ubiquinone-8 in the cytosol. 3-demethylubiquinone-9 3-o-methyltransferase (EC 2.1.1.64), encoded by ACMV_RS15840 and ACMV_RS04360.
- Chorismate -> Pyruvate + 4-Hydroxybenzoate in the cytosol. chorismate pyruvate-lyase (4-hydroxybenzoate-forming) (EC 4.1.3.40), no gene assigned.
- 4-Hydroxybenzoate + Solanesyl diphosphate <-> PPi + H+ + Nonaprenyl-4-hydroxybenzoate in the cytosol. solanesyl-diphosphate:4-hydroxybenzoate nonaprenyltransferase (EC 2.5.1.39), encoded by ACMV_RS10540.
- 4-Hydroxybenzoate + Farnesylfarnesylgeraniol -> PPi + H+ + 3-Octaprenyl-4-hydroxybenzoate in the cytosol. all-trans-octaprenyl-diphosphate:4-hydroxybenzoate 3-octaprenyltransferase (EC 2.5.1.-, 2.5.1.39), encoded by ACMV_RS10540.
- H+ + 3-Octaprenyl-4-hydroxybenzoate -> CO2 + 2-Octaprenylphenol in the cytosol. 3-octaprenyl-4-hydroxybenzoate carboxy-lyase (EC 4.1.1.-), no gene assigned.
- Chorismate -> Isochorismate in the cytosol. Chorismate hydroxymutase (EC 5.4.4.2, 5.4.99.6), no gene assigned.
- S-Adenosyl-L-methionine + 2-Octaprenyl-6-methoxy-1,4-benzoquinone -> S-Adenosyl-homocysteine + H+ + 2-Octaprenyl-3-methyl-6-methoxy-1,4-benzoquinone in the cytosol. rxn03397_c0 (EC 2.1.1.201), no gene assigned.
- NADPH + O2 + H+ + 2-Octaprenyl-3-methyl-6-methoxy-1,4-benzoquinone -> H2O + NADP + 2-Octaprenyl-3-methyl-5-hydroxy-6-methoxy-1,4-benzoquinone in the cytosol. 2-Octaprenyl-3-methyl-6-methoxy-1,4-benzoquinone ,NADPH2:oxygen oxidoreductase (EC 1.14.13.-), encoded by ACMV_RS00850.
- SHCHC -> H2O + Succinylbenzoate in the cytosol. (1R,6R)-6-hydroxy-2-succinylcyclohexa-2,4-diene-1-carboxylate hydrolyase (2-succinylbenzoate-forming) (EC 4.2.1.113), no gene assigned.
- ATP + CoA + Succinylbenzoate -> PPi + AMP + H+ + Succinylbenzoyl-CoA in the cytosol. O-Succinylbenzoate:CoA ligase (AMP-forming) (EC 6.2.1.26), no gene assigned.
- Succinylbenzoyl-CoA -> CoA + 1-4-Dihydroxy-2-naphthoate in the cytosol. O-Succinylbenzoyl-CoA 1,4-dihydroxy-2-naphthoate-lyase (EC 4.1.3.36), no gene assigned.